# Cardiolipin Biosynthesis CL(12:0/i-12:0/a-17:0/a-17:0) (SMP0267285)

Organism: Mus musculus
Category: Metabolite Pathway / Metabolic

## Summary
Cardiolipin (CL) is an important component of the inner mitochondrial membrane where it constitutes about 20% of the total lipid composition. It is essential for the optimal function of numerous enzymes that are involved in mitochondrial energy metabolism (Wikipedia). Cardiolipin biosynthesis occurs mainly in the mitochondria, but there also exists an alternative synthesis route for CDP-diacylglycerol that takes place in the endoplasmic reticulum. This second route may supplement this pathway. All membrane-localized enzymes are coloured dark green in the image. First, dihydroxyacetone phosphate (or glycerone phosphate) from glycolysis is used by the cytosolic enzyme glycerol-3-phosphate dehydrogenase [NAD(+)] to synthesize sn-glycerol 3-phosphate. Second, the mitochondrial outer membrane enzyme glycerol-3-phosphate acyltransferase esterifies an acyl-group to the sn-1 position of sn-glycerol 3-phosphate to form 1-acyl-sn-glycerol 3-phosphate (lysophosphatidic acid or LPA). Third, the enzyme 1-acyl-sn-glycerol-3-phosphate acyltransferase converts LPA into phosphatidic acid (PA or 1,2-diacyl-sn-glycerol 3-phosphate) by esterifying an acyl-group to the sn-2 position of the glycerol backbone. PA is then transferred to the inner mitochondrial membrane to continue cardiolipin synthesis. Fourth, magnesium-dependent phosphatidate cytidylyltransferase catalyzes the conversion of PA into CDP-diacylglycerol. Fifth, CDP-diacylglycerol--glycerol-3-phosphate 3-phosphatidyltransferase synthesizes phosphatidylglycerophosphate (PGP). Sixth, phosphatidylglycerophosphatase and protein-tyrosine phosphatase dephosphorylates PGP to form phosphatidylglycerol (PG). Last, cardiolipin synthase catalyzes the synthesis of cardiolipin by transferring a phosphatidyl group from a second CDP-diacylglycerol to PG. It requires a divalent metal cation cofactor.

## Reactions among these elements
1. Dihydroxyacetone phosphate + NADH => Glycerol 3-phosphate + NAD; catalyst: Glycerol-3-phosphate dehydrogenase [NAD(+)], cytoplasmic (Gpd1)
2. Lauroyl-CoA + Glycerol 3-phosphate => Coenzyme A + LysoPA(12:0/0:0); catalyst: Glycerol-3-phosphate acyltransferase (Gpam), glycerol-3-phosphate acyltransferase

## Proteins
Glycerol-3-phosphate dehydrogenase [NAD(+)], cytoplasmic (Gpd1, P13707); Glycerol-3-phosphate dehydrogenase [NAD(+)], cytoplasmic (Gpd1, Q5DTS5); 1-Acyl-sn-glycerol-3-phosphate acyltransferase epsilon (Agpat5, Q9D1E8); 1-acyl-sn-glycerol-3-phosphate acyltransferase epsilon (Agpat5, Q8CGN6); Phosphatidate cytidylyltransferase 2 (Cds2, Q99L43); Phosphatidate cytidylyltransferase 2 (Cds2, Q6NSU1); CDP-diacylglycerol--glycerol-3-phosphate 3-phosphatidyltransferase, mitochondrial (Pgs1, Q8BHF7); CDP-diacylglycerol--glycerol-3-phosphate 3-phosphatidyltransferase, mitochondrial (Pgs1, Q8R4R7); Phosphatidylglycerophosphatase and protein-tyrosine phosphatase 1 (Ptpmt1, Q66GT5); Phosphatidylglycerophosphatase and protein-tyrosine phosphatase 1 (Ptpmt1, Q9D622); Glycerol-3-phosphate acyltransferase; Cardiolipin synthase

## Genes in the diagram
Gpam, Crls1

## Metabolites
CDP-DG(a-17:0/a-17:0); Coenzyme A; Cytidine monophosphate; Cytidine triphosphate; Dihydroxyacetone phosphate; Glycerol 3-phosphate; Hydrogen Ion; Isododecanoyl-CoA; Lauroyl-CoA; LysoPA(12:0/0:0); NAD; NADH; PG(16:0/16:0); Phosphate; Pyrophosphate; Water

## References
PMID 3027100, PMID 3755721, PMID 3015943, PMID 1721057, PMID 16682971, PMID 16141072